AGORA2 Escherichia coli BL21: Tryptophan metabolism
Organism: Escherichia coli BL21
11 reactions and 13 genes.

1. Acetyl Coenzyme A C-Acetyltransferase, EC 2.3.1.9
   2 Acetyl-CoA ⇌ Acetoacetyl-CoA + CoA  (cytosol)
   Genes: (SR36_RS10955 or SR36_RS11540 or SR36_RS19340) or (SR36_RS13870 or SR36_RS19340 or SR36_RS11540 or SR36_RS10955)

2. anthranilate synthase, EC 4.1.3.27
   chorismate + L-glutamine → anthranilate + L-glutamate + H+ + Pyruvate  (cytosol)
   Genes: 511693.5.1335_2_5.peg or 511693.5.1336_1.peg

3. anthranilate phosphoribosyltransferase, EC 2.4.2.18
   anthranilate + 5-Phospho-alpha-D-ribose 1-diphosphate → Diphosphate + N-(5-Phospho-D-ribosyl)anthranilate  (cytosol)
   Genes: 511693.5.1335_2_5.peg

4. phosphoribosylanthranilate isomerase, EC 5.3.1.24
   N-(5-Phospho-D-ribosyl)anthranilate ⇌ 1-(2-Carboxyphenylamino)-1-deoxy-D-ribulose 5-phosphate  (cytosol)
   Genes: 511693.5.1334_9_6.peg

5. indole-3-glycerol-phosphate synthase, EC 4.1.1.48
   1-(2-Carboxyphenylamino)-1-deoxy-D-ribulose 5-phosphate + H+ → C-(3-Indolyl)-glycerol 3-phosphate + CO2 + H2O  (cytosol)
   Genes: 511693.5.1334_9_6.peg

6. tryptophan synthase (indoleglycerol phosphate), EC 4.2.1.20
   C-(3-Indolyl)-glycerol 3-phosphate + L-serine → Glyceraldehyde 3-phosphate + H2O + L-tryptophan  (cytosol)
   Genes: 511693.5.1332_10.peg or 511693.5.1333_11.peg

7. (1S,2R)-1-C-(indol-3-yl)glycerol 3-phosphate, EC 4.2.1.20
   C-(3-Indolyl)-glycerol 3-phosphate ⇌ Glyceraldehyde 3-phosphate + Indole  (cytosol)
   Genes: SR36_RS06380 and SR36_RS06375

8. tryptophan synthase (indole), EC 4.2.1.122, 4.2.1.20
   Indole + L-serine → H2O + L-tryptophan  (cytosol)
   Genes: SR36_RS06380 and SR36_RS06375

9. Tryptophan 2-monooxygenase, EC 1.13.12.3
   O2 + L-tryptophan → CO2 + H2O + Indole-3-acetamide  (cytosol)

10. Tryptophanase (L-tryptophan) irreversible
   H2O + L-tryptophan → Indole + Ammonium + Pyruvate  (cytosol)

11. anthranilate synthase 2, EC 4.1.3.27
   chorismate + Ammonium → anthranilate + H2O + H+ + Pyruvate  (cytosol)
   Genes: SR36_RS06390 and SR36_RS06395